# alpha-Linolenic acid metabolism - Escherichia coli W
KEGG pathway ell00592
Organism: Escherichia coli W (Prokaryotes > Bacteria > Enterobacteria > Escherichia)
The steps and any description are KEGG's general ones. This genome's genes are matched to them by orthology.
Class: Metabolism > Lipid metabolism

[Reactions]
* 3-Oxo-OPC8-CoA => OPC6-CoA. OPC6-CoA + Acetyl-CoA <=> CoA + 3-Oxo-OPC8-CoA (R07891, EC 2.3.1.16). Catalysed by acetyl-CoA acyltransferase: fadI (WFL_12395), fadA (WFL_20225).
* 3-Oxo-OPC6-CoA => OPC4-CoA. OPC4-CoA + Acetyl-CoA <=> CoA + 3-Oxo-OPC6-CoA (R07895, EC 2.3.1.16). Catalysed by acetyl-CoA acyltransferase: fadI, fadA.
* 3-Oxo-OPC4-CoA => (+)-7-Isojasmonic acid CoA. (+)-7-Isojasmonic acid CoA + Acetyl-CoA <=> CoA + 3-Oxo-OPC4-CoA (R07899, EC 2.3.1.16). Catalysed by acetyl-CoA acyltransferase: fadI, fadA.
* Phosphatidylcholine => (9Z,12Z,15Z)-Octadecatrienoic acid. Phosphatidylcholine + H2O <=> 1-Acyl-sn-glycero-3-phosphocholine + (9Z,12Z,15Z)-Octadecatrienoic acid (R07859, EC 3.1.1.4). Catalysed by phospholipase A1/A2: pldA (WFL_20110).
* Phosphatidylcholine => (9Z,12Z,15Z)-Octadecatrienoic acid. Phosphatidylcholine + H2O <=> 2-Acyl-sn-glycero-3-phosphocholine + (9Z,12Z,15Z)-Octadecatrienoic acid (R07860, EC 3.1.1.32). Catalysed by phospholipase A1/A2: pldA.
